Exchange and demand reactions in Roseicyclus elongatus
Subsystem of Roseibacterium-elongatum (paromita98/RECONSTRUCTION-OF-GENOME-SCALE-METABOLIC-MODEL), a genome-scale metabolic model of Roseicyclus elongatus. It holds 158 reactions.

Boundary reactions, extracellular space, both ways: Phosphate; Mn2+; Zn2+; Sulfate; Co2+; fe3; H+; Na+; NH3; Ca2+; Cu2+; Fe2+; K+; Molybdate; Cl-; Mg; H2O; CO2; O2; Nitrate.

Boundary reactions, extracellular space, leaves the system: L-Glutamate; D-Glucose; Heme; L-Lysine; L-Aspartate; L-Arginine; L-Glutamine; Ornithine; Choline; D-Ribose; L-Leucine; Galactose; Putrescine; L-Histidine; L-Proline; Xylose; L-Valine; L-Threonine; Maltose; L-Arabinose; Ni2+; Spermidine; H2S2O3; Thiamin; L-Isoleucine; BET; Cytidine; L-Malate; L-Methionine; Riboflavin; L-Cysteine; Pyruvate; Arsenite; Cd2+; chromate; Fumarate; Glycine; L-Inositol; LACT; Amylotriose; L-Rhamnose; Succinate; Xanthosine; L-Fucose; L-Alanine; L-Asparagine; Deoxyguanosine; Decanoate; ddca; Myristic acid; tetradecenoate; Palmitate; hexadecenoate; ocdca; octadecenoate; Hexanoate; octanoate; Hg2+; Maltotetraose; Pb; D-Arabinose; CoA; Maltoheptaose; TRHL; L-Serine; Maltodextrin; Nicotinamide; Itaconate; Cytochrome c3+; Ubiquinol-8; Cytochrome c2+; Ubiquinone-8; NADP; mql7; Menaquinone 7; methymenaquinol 7; methylmenaquinone 7; Arsenate; GABA; D-Mannose; D-Mannitol; Stachyose; (2,1-beta-D-fructan); Deoxycholate; beta-Lactose; Lacto-N-biose; Maltotridecaose-e0; Maltooctaose-e0; Maltohexaose-e0; Maltoundecaose-e0; starch (n=27, 3xalpha1-6, 23xalpha1-4)-e0; starch (n=19, 3xalpha1-6, 15xalpha1-4)-e0; Cholate; (5beta,7alpha,12alpha)-7,12-dihydroxy-3-oxocholan-24-oate; (3beta,5beta,7alpha,12alpha)-3,7,12-trihydroxycholan-24-oate; Cellulose-e0; Glycogen; 5-Methylthio-D-ribose; Acetate; Propionate; Urea; (R)-1,2-Propanediol; 1,2-Propanediol; Acetaldehyde; HCN; DMSO; Methyl sulfide; Ethanol; Formaldehyde; D-Glyceraldehyde; H2O2; H2S; H2; indol; Nitrous oxide; NO; Propanal; (CH3)3NO; MTTL; Methane; CO; Methanol; N2; hn; n-Butanol; Acetone; 1,3-Propanediol; Butyrate; 3-(1H-indol-3-yl)propanoate; Phenylpropanoate; Phloretate; Citrate; D-Fructose; S-Adenosyl-L-methionine; 4-Hydroxybenzoate; Taurine.

Boundary reactions, cytosol, leaves the system: p-Cresol; Biomass.